Terpenoid backbone biosynthesis in Agrobacterium fabrum str. C58
Subsystem of KBase model GCF_000092025.1, a genome-scale metabolic model of Agrobacterium fabrum str. C58. It holds 12 reactions and 6 genes.
The model file names no subsystems; reactions are grouped by the subsystem or pathway that their identifiers have in BiGG, VMH, KEGG or MetaCyc, so a group may be only a fragment of its pathway.

- NADPH + H+ + 1-Hydroxy-2-methyl-2-butenyl 4-diphosphate -> H2O + NADP + DMAPP in the cytosol. dimethyallyl diphosphate:NADP+ oxidoreductase (EC 1.17.1.2), encoded by ispH [Atu0774]. KEGG R07219.
- Isopentenyldiphosphate + DMAPP -> PPi + H+ + Geranyldiphosphate in the cytosol. Dimethylallyl-diphosphate:isopentenyl-diphosphate (EC 2.5.1.1), encoded by ATU_RS13250 [Atu2721]. KEGG R01658.
- Isopentenyldiphosphate + Geranyldiphosphate -> PPi + H+ + Farnesyldiphosphate in the cytosol. Geranyl-diphosphate:isopentenyl-diphosphate geranyltrans-transferase (EC 2.5.1.10), encoded by ATU_RS13250 [Atu2721]. KEGG R02003.
- 8 Isopentenyldiphosphate + Farnesyldiphosphate <-> 8 PPi + 8 H+ + Bactoprenyl diphosphate in the cytosol. Undecaprenyl diphosphate synthase (EC 2.5.1.31), encoded by ATU_RS06800 [Atu1378].
- 3 Isopentenyldiphosphate + Farnesyldiphosphate -> 3 PPi + 3 H+ + all-trans-Hexaprenyl diphosphate in the cytosol. (2E,6E)-farnesyl-diphosphate:isopentenyl-diphosphate farnesyltranstransferase (adding 3 isopentenyl units) (EC 2.5.1.83), no gene assigned. KEGG R09245.
- NADP + 2-C-methyl-D-erythritol4-phosphate <-> NADPH + H+ + 1-deoxy-D-xylulose5-phosphate in the cytosol. 1-Deoxy-D-xylulose-5-phosphate isomeroreductase (EC 1.1.1.267), encoded by dxr [Atu2612]. KEGG R05688.
- NADH + H+ + 1-Hydroxy-2-methyl-2-butenyl 4-diphosphate -> H2O + NAD + DMAPP in the cytosol. 1-hydroxy-2-methyl-2-(E)-butenyl 4-diphosphate reductase (dmpp) (EC 1.17.1.2), encoded by ispH [Atu0774]. KEGG R08210.
- NADH + H+ + 1-Hydroxy-2-methyl-2-butenyl 4-diphosphate -> H2O + NAD + Isopentenyldiphosphate in the cytosol. isopentenyl-diphosphate:NAD+ oxidoreductase (EC 1.17.1.2), encoded by ispH [Atu0774]. KEGG R08209.
- CTP + 2-C-methyl-D-erythritol4-phosphate <-> PPi + 4--cytidine5-diphospho-2-C-methyl-D-erythritol in the cytosol. CTP: 2-C-Methyl-D-erythritol 4-phosphate cytidylyltransferase (EC 2.7.7.60), encoded by ATU_RS07110 [Atu1443]. KEGG R05633.
- ATP + 4--cytidine5-diphospho-2-C-methyl-D-erythritol <-> ADP + H+ + 2-phospho-4--cytidine5-diphospho-2-C-methyl-D-erythritol in the cytosol. ATP:4-(Cytidine 5'-diphospho)-2-C-methyl-D-erythritol 2-phosphotransferase (EC 2.7.1.148), encoded by ATU_RS03095 [Atu0632]. KEGG R05634.
- 2-phospho-4--cytidine5-diphospho-2-C-methyl-D-erythritol <-> CMP + 2-C-methyl-D-erythritol2-4-cyclodiphosphate in the cytosol. 2-Phospho-4-(cytidine 5'-diphospho)-2-C-methyl-D-erythritol CMP-lyase (cyclizing) (EC 4.6.1.12), encoded by ATU_RS07110 [Atu1443]. KEGG R05637.
- NADPH + H+ + 1-Hydroxy-2-methyl-2-butenyl 4-diphosphate -> H2O + NADP + Isopentenyldiphosphate in the cytosol. isopentenyl-diphosphate:NAD(P)+ oxidoreductase (EC 1.17.1.2), encoded by ispH [Atu0774]. KEGG R05884.